Mycoplasmoidaceae_MAG_06_testmultiplegenomes (TheMEMOLab/SalmonMicrobialGenomeAtlas_SMGA): Arginine and proline metabolism
Organism: an organism or community that the file does not name
3 reactions and 5 genes.

1. Arginine deiminase (ARGDA)
   L-arginine + H2O → L-citrulline + Ammonium  (cytosol)
   Genes: Mycoplasmoidaceae_MAG_06__testmultiplegenomes.RAST.CDS.142 or Mycoplasmoidaceae_MAG_06__testmultiplegenomes.RAST.CDS.140 or Mycoplasmoidaceae_MAG_06__testmultiplegenomes.RAST.CDS.141

2. Carbamate kinase (CBMKr), EC 2.7.2.2
   ATP + CO2 + Ammonium ⇌ ADP + Carbamoyl phosphate + 2 H+  (cytosol)
   Genes: Mycoplasmoidaceae_MAG_06__testmultiplegenomes.RAST.CDS.146

3. methylthioadenosine nucleosidase (MTAN), EC 3.2.2.16, 3.2.2.9
   5-Methylthioadenosine + H2O → 5-Methylthio-D-ribose + Adenine  (cytosol)
   Genes: Mycoplasmoidaceae_MAG_06__testmultiplegenomes.RAST.CDS.841 and Mycoplasmoidaceae_MAG_06__testmultiplegenomes.RAST.CDS.841

Genes: Mycoplasmoidaceae_MAG_06__testmultiplegenomes.RAST.CDS.142, Mycoplasmoidaceae_MAG_06__testmultiplegenomes.RAST.CDS.140, Mycoplasmoidaceae_MAG_06__testmultiplegenomes.RAST.CDS.141, Mycoplasmoidaceae_MAG_06__testmultiplegenomes.RAST.CDS.146, Mycoplasmoidaceae_MAG_06__testmultiplegenomes.RAST.CDS.841